Methane metabolism in Escherichia coli 96 0939
Subsystem of AGORA2 Escherichia coli 96 0939, a genome-scale metabolic model of Escherichia coli 96 0939, version 2.01. It holds 5 reactions and 6 genes.

1. 6-phospho-3-hexuloisomerase, EC 5.3.1.27
   D-arabino-6-Phospho-hex-3-ulose <-> D-Fructose 6-phosphate  (cytosol)
   Genes: BE40_RS04145 or WP_001149589.1

2. alpha,beta-Dihydroxyethyl-TPP:formaldehyde glycolaldehydetransferase
   alpha,beta-Dihydroxyethyl-ThDP + formaldehyde <-> glycerone + proton + Thiamine diphosphate  (cytosol)
   Genes: WP_000006821.1

3. D-Xylulose-5-phosphate:formaldehyde glycolaldehydetransferase
   formaldehyde + D-xylulose 5-phosphate(2-) <-> glycerone + Glyceraldehyde 3-phosphate  (cytosol)
   Genes: WP_000006821.1

4. formaldehyde dehydrogenase, EC 1.1.1, 1.1.1.284
   hydroxymethylglutathione + Nicotinamide adenine dinucleotide <-> S-formylglutathionate(1-) + proton + Nicotinamide adenine dinucleotide - reduced  (cytosol)
   Genes: WP_000842102.1 or BE40_RS22305

5. S-(hydroxymethyl)glutathione:NADP+ oxidoreductase, EC 1.1.1.284
   S-(hydroxymethyl)glutathione(1-) + Nicotinamide adenine dinucleotide phosphate <-> S-formylglutathionate(1-) + proton + Nicotinamide adenine dinucleotide phosphate - reduced  (cytosol)
   Genes: WP_000646142.1 or (WP_000842102.1 or BE40_RS22305)

Genes: BE40_RS04145, WP_001149589.1, WP_000006821.1, WP_000842102.1, BE40_RS22305, WP_000646142.1